AGORA2 Bacillus cereus BAG5O 1: Caffeine metabolism
Organism: Bacillus cereus BAG5O 1
4 reactions and 1 gene.

1. 1,7-dimethylxanthine:oxygen oxidoreductase
   Water + O2 + Paraxanthine => 1,7-Dimethyluric acid + Hydrogen peroxide  (cytosol)
   Genes: WP_000941742.1

2. 1-methylxanthine:oxygen oxidoreductase
   1-Methylxanthine + Water + O2 => 1-Methyluric acid + Hydrogen peroxide  (cytosol)
   Genes: WP_000941742.1

3. 3,7-dimethylxanthine:oxygen oxidoreductase
   3,7-Dimethylxanthine + Water + O2 => 3,7-Dimethyluric acid + Hydrogen peroxide  (cytosol)
   Genes: WP_000941742.1

4. 7-methylxanthine:oxygen oxidoreductase
   7-Methylxanthine + Water + O2 => 7-Methyluric acid + Hydrogen peroxide  (cytosol)
   Genes: WP_000941742.1